beta-Lactam resistance - Rickettsia rickettsii Colombia
KEGG pathway rrc01501
Organism: Rickettsia rickettsii Colombia (Prokaryotes > Bacteria > Alphaproteobacteria > Rickettsia)
Genes are placed on KEGG's reference pathway by orthology. The organism may not use every step.
Class: Human Diseases > Drug resistance: antimicrobial

The beta-lactam antibiotics are the most widely used group of antibiotics, which exert their effect by interfering with the structural crosslinking of peptidoglycans in bacterial cell walls. Over the past decades, a rapid increase in the number of beta-lactam-resistant clinical isolates is observed. Bacterial resistance to beta-lactam antibiotics can be achieved by any of the following strategies: producing inactivating enzymes called beta-lactamases, altering the beta-lactam targets of penicillin-binding proteins (PBPs), reducing transport of beta-lactams into the periplasmic space via changes in porins, and using the mechanisms for exclusion of beta-lactams by way of efflux pumps. Resistance may result from intrinsic properties of organisms, through gene mutations, and through plasmid- and transposon-specified genes.

Interactions and regulation (reference wiring, genes placed by orthology):
- Key: -> activation, -| inhibition, => induced expression, =| repressed expression, --- binding, -+- dissociation, ..> indirect effect, -/- lost interaction, ... state change.
- beta-Lactam antibiotics -| RPL_06850 [mrcA]; RPL_04785 [mrdA]; RPL_04800 [ftsI]; RPL_01725 [tolC]
- beta-Lactam antibiotics -> RPL_03010 [ampG]/RPL_04050 [ampG] (indirect effect)

Genes:
- RPL_03010: AmpG [K08218]
- RPL_04050: AmpG [K08218]
- RPL_01725: outer membrane protein tolC precursor [K12340]
- RPL_06850: multimodular transpeptidase-transglycosylase PBP 1A [K05366; EC 2.4.99.28, 3.4.16.4]
- RPL_04785: penicillin-binding protein [K05515; EC 3.4.16.4]
- RPL_04800: penicillin-binding protein [K03587; EC 3.4.16.4]
